One subsystem of AGORA2 Bacillus cereus VD196, a genome-scale metabolic model of Bacillus cereus VD196, version 2.01: 3 reactions and 7 genes.

1. geranyl-diphosphate diphosphate-lyase [(3R)-linalool-forming]
   Geranyl diphosphate + H2O ⇌ (3R)-Linalool + Diphosphate  (cytosol)
   Genes: WP_000684765.1 or IKE_RS02575

2. geranial:NAD+ oxidoreductase
   H2O + NAD+ + trans-Citral ⇌ Geranic acid + 2 H+ + NADH  (cytosol)
   Genes: IKE_RS14415 or IKE_RS06690 or WP_000414846.1 or WP_000591710.1

3. 3-hydroxy-5-methylhex-4-enoyl-CoA:NAD+ oxidoreductase
   3-Hydroxy-5-methylhex-4-enoyl-CoA + NAD+ ⇌ 5-Methyl-3-oxo-4-hexenoyl-CoA + H+ + NADH  (cytosol)
   Genes: IKE_RS21060

Genes: WP_000684765.1, IKE_RS02575, IKE_RS14415, IKE_RS06690, WP_000414846.1, WP_000591710.1, IKE_RS21060

Subsystem: Geraniol degradation